One subsystem of filtered-Reactions.tbl (DriesClose/Validation-PaRMMoSaHN), a genome-scale metabolic model of an organism or community that the file does not name: 6 reactions and 1 gene.

1. Estradiol-17beta:NAD+ 17-oxidoreductase, EC 1.1.1.62
   NAD + Estradiol <=> H+ + NADH + Estrone  (cytosol)
   Genes: MAHDIM_00735

2. Estradiol-17beta:NADP+ 17-oxidoreductase, EC 1.1.1.62
   NADP + Estradiol <=> H+ + NADPH + Estrone  (cytosol)
   Genes: MAHDIM_00735

3. Estriol:NAD+ 17-oxidoreductase, EC 1.1.1.62
   NAD + Estriol <=> H+ + NADH + 16alpha-Hydroxyestrone  (cytosol)
   Genes: MAHDIM_00735

4. Estriol:NADP+ 17-oxidoreductase, EC 1.1.1.62
   NADP + Estriol <=> H+ + NADPH + 16alpha-Hydroxyestrone  (cytosol)
   Genes: MAHDIM_00735

5. 11beta,17beta-dihydroxy-4-androsten-3-one:NAD+ 17-oxidoreductase, EC 1.1.1.62
   NAD + 11beta-Hydroxytestosterone <=> H+ + NADH + 4-Androsten-11beta-ol-3,17-dione  (cytosol)
   Genes: MAHDIM_00735

6. 11beta,17beta-dihydroxy-4-androsten-3-one:NADP+ 17-oxidoreductase, EC 1.1.1.62
   NADP + 11beta-Hydroxytestosterone <=> H+ + NADPH + 4-Androsten-11beta-ol-3,17-dione  (cytosol)
   Genes: MAHDIM_00735

Subsystem: estradiol biosynthesis I (via estrone)